Ralstonia solanacearum (kerima01/FluxAnalysis_Ralstonia): Proline degradation
Organism: Ralstonia solanacearum
4 reactions and 1 gene.

1. L 1 pyrroline 3 hydroxy 5 carboxylate dehydrogenase (PHCD), EC 1.2.1.88, 1.5.1, 1.5.1.12
   NAD+ + 2 H2O + L 1 Pyrroline 3 hydroxy 5 carboxylate → L erythro 4 Hydroxyglutamate + proton H + Nicotinamide adenine dinucleotide reduced  (cytoplasm)
   Genes: RSc3301

2. Proline_dehydrogenase (PROD2), EC 1.5.-.-, 1.5.99.8
   FAD + L_Proline → proton H + FADH2 + 1 Pyrroline 5 carboxylate  (cytoplasm)
   Genes: RSc3301

3. 1 pyrroline 5 carboxylate dehydrogenase (P5CD1p)
   NADP+ + 1 Pyrroline 5 carboxylate + 2 H2O → proton H + Nicotinamide adenine dinucleotide phosphate reduced + L_Glutamate  (cytoplasm)
   Genes: RSc3301

4. 1 pyrroline 5 carboxylate dehydrogenase (P5CD), EC 1.2.1.88, 1.5.1.12
   NAD+ + 1 Pyrroline 5 carboxylate + 2 H2O → proton H + Nicotinamide adenine dinucleotide reduced + L_Glutamate  (cytoplasm)
   Genes: RSc3301